One subsystem of CA2 (SystemsBioinformatics/pub-data), a genome-scale metabolic model of Pseudomonas putida KT2440: 205 reactions and 225 genes (part 2 of 2).
The model file names no subsystems; reactions are grouped by the subsystem or pathway that their identifiers have in BiGG, VMH, KEGG or MetaCyc, so a group may be only a fragment of its pathway.

112. Phosphatidate transport via ABC system (n-C14:1, periplasm)
   ATP [cytosol] + H2O [cytosol] + 1,2-ditetradec-7-enoyl-sn-glycerol 3-phosphate [cytosol] -> ADP [cytosol] + Phosphate [cytosol] + H+ [cytosol] + 1,2-ditetradec-7-enoyl-sn-glycerol 3-phosphate [periplasm]
   Genes: PP_2119 or PP_3466
   Note: MetaNetX (MNX) Equation: MNXR69622

113. Phosphatidate transport via ABC system (n-C16:0, periplasm)
   ATP [cytosol] + H2O [cytosol] + 1,2-dihexadecanoyl-sn-glycerol 3-phosphate [cytosol] -> ADP [cytosol] + Phosphate [cytosol] + H+ [cytosol] + 1,2-dihexadecanoyl-sn-glycerol 3-phosphate [periplasm]
   Genes: PP_2119 or PP_3466
   Note: MetaNetX (MNX) Equation: MNXR83541

114. Phosphatidate transport via ABC system (n-C16:1, periplasm)
   ATP [cytosol] + H2O [cytosol] + 1,2-dihexadec-9-enoyl-sn-glycerol 3-phosphate [cytosol] -> ADP [cytosol] + Phosphate [cytosol] + H+ [cytosol] + 1,2-dihexadec-9-enoyl-sn-glycerol 3-phosphate [periplasm]
   Genes: PP_2119 or PP_3466
   Note: MetaNetX (MNX) Equation: MNXR69624

115. Phosphatidate transport via ABC system (n-C18:0, periplasm)
   ATP [cytosol] + H2O [cytosol] + 1,2-dioctadecanoyl-sn-glycerol 3-phosphate [cytosol] -> ADP [cytosol] + Phosphate [cytosol] + H+ [cytosol] + 1,2-dioctadecanoyl-sn-glycerol 3-phosphate [periplasm]
   Genes: PP_2119 or PP_3466
   Note: MetaNetX (MNX) Equation: MNXR83542

116. Phosphatidate transport via ABC system (n-C18:1, periplasm)
   ATP [cytosol] + H2O [cytosol] + 1,2-dioctadec-11-enoyl-sn-glycerol 3-phosphate [cytosol] -> ADP [cytosol] + Phosphate [cytosol] + H+ [cytosol] + 1,2-dioctadec-11-enoyl-sn-glycerol 3-phosphate [periplasm]
   Genes: PP_2119 or PP_3466
   Note: MetaNetX (MNX) Equation: MNXR69626

117. Phenylacetic acid transport via sodium symport MSF
   Sodium [periplasm] + Phenylacetic acid [periplasm] <-> Sodium [cytosol] + Phenylacetic acid [cytosol]
   Genes: PP_3272
   Note: MetaNetX (MNX) Equation: MNXR4077

118. Phosphatidylethanolamine transport via ABC system (n-C12:0, periplasm)
   ATP [cytosol] + H2O [cytosol] + Phosphatidylethanolamine (didodecanoyl, n-C12:0) [cytosol] -> ADP [cytosol] + Phosphate [cytosol] + H+ [cytosol] + Phosphatidylethanolamine (didodecanoyl, n-C12:0) [periplasm]
   Genes: PP_2119 or PP_3466 or PP_4935
   Note: MetaNetX (MNX) Equation: MNXR83593

119. Phosphatidylethanolamine transport via ABC system (n-C14:0, periplasm)
   ATP [cytosol] + H2O [cytosol] + Phosphatidylethanolamine (ditetradecanoyl, n-C14:0) [cytosol] -> ADP [cytosol] + Phosphate [cytosol] + H+ [cytosol] + Phosphatidylethanolamine (ditetradecanoyl, n-C14:0) [periplasm]
   Genes: PP_2119 or PP_3466
   Note: MetaNetX (MNX) Equation: MNXR83594

120. Phosphatidylethanolamine transport via ABC system (n-C14:1, periplasm)
   ATP [cytosol] + H2O [cytosol] + Phosphatidylethanolamine (ditetradec-7-enoyl, n-C14:1) [cytosol] -> ADP [cytosol] + Phosphate [cytosol] + H+ [cytosol] + Phosphatidylethanolamine (ditetradec-7-enoyl, n-C14:1) [periplasm]
   Genes: PP_2119 or PP_3466
   Note: MetaNetX (MNX) Equation: MNXR4144

121. Phosphatidylethanolamine transport via ABC system (n-C16:0, periplasm)
   ATP [cytosol] + H2O [cytosol] + Phosphatidylethanolamine (dihexadecanoyl, n-C16:0) [cytosol] -> ADP [cytosol] + Phosphate [cytosol] + H+ [cytosol] + Phosphatidylethanolamine (dihexadecanoyl, n-C16:0) [periplasm]
   Genes: PP_2119 or PP_3466 or PP_4935
   Note: MetaNetX (MNX) Equation: MNXR69647

122. Phosphatidylethanolamine transport via ABC system (n-C16:1, periplasm)
   ATP [cytosol] + H2O [cytosol] + Phosphatidylethanolamine (dihexadec-9enoyl, n-C16:1) [cytosol] -> ADP [cytosol] + Phosphate [cytosol] + H+ [cytosol] + Phosphatidylethanolamine (dihexadec-9enoyl, n-C16:1) [periplasm]
   Genes: PP_2119 or PP_3466 or PP_4935
   Note: MetaNetX (MNX) Equation: MNXR83595

123. Phosphatidylethanolamine transport via ABC system (n-C18:0, periplasm)
   ATP [cytosol] + H2O [cytosol] + Phosphatidylethanolamine (dioctadecanoyl, n-C18:0) [cytosol] -> ADP [cytosol] + Phosphate [cytosol] + H+ [cytosol] + Phosphatidylethanolamine (dioctadecanoyl, n-C18:0) [periplasm]
   Genes: PP_2119 or PP_3466 or PP_4935
   Note: MetaNetX (MNX) Equation: MNXR69649

124. Phosphatidylethanolamine transport via ABC system (n-C18:1, periplasm)
   ATP [cytosol] + H2O [cytosol] + Phosphatidylethanolamine (dioctadec-11-enoyl, n-C18:1) [cytosol] -> ADP [cytosol] + Phosphate [cytosol] + H+ [cytosol] + Phosphatidylethanolamine (dioctadec-11-enoyl, n-C18:1) [periplasm]
   Genes: PP_2119 or PP_3466 or PP_4935
   Note: MetaNetX (MNX) Equation: MNXR4148

125. Phosphatidylglycerol transport via ABC system (n-C12:0, periplasm)
   ATP [cytosol] + H2O [cytosol] + Phosphatidylglycerol (didodecanoyl, n-C12:0) [cytosol] -> ADP [cytosol] + Phosphate [cytosol] + H+ [cytosol] + Phosphatidylglycerol (didodecanoyl, n-C12:0) [periplasm]
   Genes: PP_2119 or PP_3466
   Note: MetaNetX (MNX) Equation: MNXR69665

126. Phosphatidylglycerol transport via ABC system (n-C14:0, periplasm)
   ATP [cytosol] + H2O [cytosol] + Phosphatidylglycerol (ditetradecanoyl, n-C14:0) [cytosol] -> ADP [cytosol] + Phosphate [cytosol] + H+ [cytosol] + Phosphatidylglycerol (ditetradecanoyl, n-C14:0) [periplasm]
   Genes: PP_2119 or PP_3466
   Note: MetaNetX (MNX) Equation: MNXR69666

127. Phosphatidylglycerol transport via ABC system (n-C14:1, periplasm)
   ATP [cytosol] + H2O [cytosol] + Phosphatidylglycerol (ditetradec-7-enoyl, n-C14:1) [cytosol] -> ADP [cytosol] + Phosphate [cytosol] + H+ [cytosol] + Phosphatidylglycerol (ditetradec-7-enoyl, n-C14:1) [periplasm]
   Genes: PP_2119 or PP_3466
   Note: MetaNetX (MNX) Equation: MNXR4178

128. Phosphatidylglycerol transport via ABC system (n-C16:0, periplasm)
   ATP [cytosol] + H2O [cytosol] + Phosphatidylglycerol (dihexadecanoyl, n-C16:0) [cytosol] -> ADP [cytosol] + Phosphate [cytosol] + H+ [cytosol] + Phosphatidylglycerol (dihexadecanoyl, n-C16:0) [periplasm]
   Genes: PP_2119 or PP_3466
   Note: MetaNetX (MNX) Equation: MNXR69667

129. Phosphatidylglycerol transport via ABC system (n-C16:1, periplasm)
   ATP [cytosol] + H2O [cytosol] + Phosphatidylglycerol (dihexadec-9-enoyl, n-C16:1) [cytosol] -> ADP [cytosol] + Phosphate [cytosol] + H+ [cytosol] + Phosphatidylglycerol (dihexadec-9-enoyl, n-C16:1) [periplasm]
   Genes: PP_2119 or PP_3466
   Note: MetaNetX (MNX) Equation: MNXR69668

130. Phosphatidylglycerol transport via ABC system (n-C18:0, periplasm)
   ATP [cytosol] + H2O [cytosol] + Phosphatidylglycerol (dioctadecanoyl, n-C18:0) [cytosol] -> ADP [cytosol] + Phosphate [cytosol] + H+ [cytosol] + Phosphatidylglycerol (dioctadecanoyl, n-C18:0) [periplasm]
   Genes: PP_2119 or PP_3466
   Note: MetaNetX (MNX) Equation: MNXR69669

131. Phosphatidylglycerol transport via ABC system (n-C18:1, periplasm)
   ATP [cytosol] + H2O [cytosol] + Phosphatidylglycerol (dioctadec-11-enoyl, n-C18:1) [cytosol] -> ADP [cytosol] + Phosphate [cytosol] + H+ [cytosol] + Phosphatidylglycerol (dioctadec-11-enoyl, n-C18:1) [periplasm]
   Genes: PP_2119 or PP_3466
   Note: MetaNetX (MNX) Equation: MNXR69670

132. Phosphatidylglycerophosphate transport via ABC system (n-C12:0, periplasm)
   ATP [cytosol] + H2O [cytosol] + Phosphatidylglycerophosphate (didodecanoyl, n-C12:0) [cytosol] -> ADP [cytosol] + Phosphate [cytosol] + H+ [cytosol] + Phosphatidylglycerophosphate (didodecanoyl, n-C12:0) [periplasm]
   Genes: PP_2119 or PP_3466 or PP_4935
   Note: MetaNetX (MNX) Equation: MNXR69673

133. Phosphatidylglycerophosphate transport via ABC system (n-C16:0, periplasm)
   ATP [cytosol] + H2O [cytosol] + Phosphatidylglycerophosphate (dihexadecanoyl, n-C16:0) [cytosol] -> ADP [cytosol] + Phosphate [cytosol] + H+ [cytosol] + Phosphatidylglycerophosphate (dihexadecanoyl, n-C16:0) [periplasm]
   Genes: PP_2119 or PP_3466 or PP_4935
   Note: MetaNetX (MNX) Equation: MNXR69676

134. Phosphatidylglycerophosphate transport via ABC system (n-C16:1, periplasm)
   ATP [cytosol] + H2O [cytosol] + Phosphatidylglycerophosphate (dihexadec-9-enoyl, n-C16:1) [cytosol] -> ADP [cytosol] + Phosphate [cytosol] + H+ [cytosol] + Phosphatidylglycerophosphate (dihexadec-9-enoyl, n-C16:1) [periplasm]
   Genes: PP_2119 or PP_3466 or PP_4935
   Note: MetaNetX (MNX) Equation: MNXR69677

135. Phosphatidylglycerophosphate transport via ABC system (n-C18:0, periplasm)
   ATP [cytosol] + H2O [cytosol] + Phosphatidylglycerophosphate (dioctadecanoyl, n-C18:0) [cytosol] -> ADP [cytosol] + Phosphate [cytosol] + H+ [cytosol] + Phosphatidylglycerophosphate (dioctadecanoyl, n-C18:0) [periplasm]
   Genes: PP_2119 or PP_3466 or PP_4935
   Note: MetaNetX (MNX) Equation: MNXR69678

136. Phosphatidylglycerophosphate transport via ABC system (n-C18:1, periplasm)
   ATP [cytosol] + H2O [cytosol] + Phosphatidylglycerophosphate (dioctadec-11-enoyl, n-C18:1) [cytosol] -> ADP [cytosol] + Phosphate [cytosol] + H+ [cytosol] + Phosphatidylglycerophosphate (dioctadec-11-enoyl, n-C18:1) [periplasm]
   Genes: PP_2119 or PP_3466 or PP_4935
   Note: MetaNetX (MNX) Equation: MNXR69679

137. Protoheme transport via ABC system (periplasm), EC 3.6.3.41
   ATP [cytosol] + H2O [cytosol] + Protoheme [cytosol] -> ADP [cytosol] + Phosphate [cytosol] + H+ [cytosol] + Protoheme [periplasm]
   Genes: (PP_4323 and PP_4327) or (PP_4325 and PP_4326) or (PP_4325 and PP_4327) or (PP_0833 and PP_0834 and PP_0835) or (PP_4323 and PP_4325 and PP_4327) or (PP_4325 and PP_4326 and PP_4327)
   Note: MetaNetX (MNX) Equation: MNXR76153
BioCyc: META:TRANS-RXN0-162

138. L-phenylalanine reversible transport via proton symport (periplasm)
   H+ [periplasm] + L-Phenylalanine [periplasm] <-> H+ [cytosol] + L-Phenylalanine [cytosol]
   Genes: PP_0927 or PP_4492 or PP_4495
   Note: MetaNetX (MNX) Equation: MNXR4246
BioCyc: META:TRANS-RXN-56

139. Na+/Propionate symporter (periplasm)
   Sodium [periplasm] + Propionate (n-C3:0) [periplasm] -> Sodium [cytosol] + Propionate (n-C3:0) [cytosol]
   Note: MetaNetX (MNX) Equation: MNXR4379

140. Propanol transport in via proton symport (periplasm)
   H+ [periplasm] + 1-Propanol [periplasm] -> H+ [cytosol] + 1-Propanol [cytosol]
   Note: MetaNetX (MNX) Equation: MNXR83995

141. L-proline transport via ABC system (periplasm)
   ATP [cytosol] + H2O [cytosol] + L-Proline [periplasm] -> ADP [cytosol] + Phosphate [cytosol] + H+ [cytosol] + L-Proline [cytosol]
   Genes: PP_3559 or (PP_2774 and PP_2775) or (PP_0294 and PP_0295 and PP_0296) or (PP_0616 and PP_0618 and PP_3486) or (PP_0868 and PP_0869 and PP_0870) or (PP_0868 and PP_0870 and PP_0871) or (PP_1297 and PP_1298 and PP_1299 and PP_1300)
   Note: RHEA: 29815;29816;29817;29818
MetaNetX (MNX) Equation: MNXR4453
BioCyc: META:ABC-26-RXN

142. L-proline reversible transport via proton symport (periplasm)
   H+ [periplasm] + L-Proline [periplasm] <-> H+ [cytosol] + L-Proline [cytosol]
   Genes: PP_2914 or PP_4433 or PP_5031 or PP_5330
   Note: RHEA: 28963;28964;28965;28966
MetaNetX (MNX) Equation: MNXR4454
BioCyc: META:TRANS-RXN-29

143. L-Prolinylglycine (Pro-Gly) transport via ABC system (periplasm)
   ATP [cytosol] + H2O [cytosol] + L-Prolinylglycine [periplasm] -> ADP [cytosol] + Phosphate [cytosol] + H+ [cytosol] + L-Prolinylglycine [cytosol]
   Genes: (PP_0878 and PP_0879 and PP_0881 and PP_0885) or (PP_0878 and PP_0879 and PP_0880 and PP_0881 and PP_0885)
   Note: MetaNetX (MNX) Equation: MNXR69791

144. Na+/Proline-L symporter (periplasm)
   Sodium [periplasm] + L-Proline [periplasm] -> Sodium [cytosol] + L-Proline [cytosol]
   Genes: PP_4946
   Note: MetaNetX (MNX) Equation: MNXR4455
BioCyc: META:TRANS-RXN-118

145. Putrescine transport via ABC system (periplasm), EC 3.6.3.31
   ATP [cytosol] + H2O [cytosol] + Putrescine [periplasm] -> ADP [cytosol] + Phosphate [cytosol] + H+ [cytosol] + Putrescine [cytosol]
   Genes: PP_1722 or PP_3817 or PP_5181 or (PP_0674 and PP_5181) or (PP_1484 and PP_1486) or (PP_1722 and PP_5135) or (PP_5137 and PP_5181) or (PP_1482 and PP_1483 and PP_1486) or (PP_1482 and PP_1484 and PP_1486) or (PP_0411 and PP_0412 and PP_0413 and PP_0414) or (PP_1482 and PP_1483 and PP_1484 and PP_1486) or (PP_5177 and PP_5178 and PP_5179 and PP_5180) or (PP_5177 and PP_5178 and PP_5179 and PP_5182)
   Note: RHEA: 29995;29996;29997;29998
MetaNetX (MNX) Equation: MNXR4519
BioCyc: META:ABC-25-RXN

146. Putrescine transport in via proton symport
   H+ [periplasm] + Putrescine [periplasm] -> H+ [cytosol] + Putrescine [cytosol]
   Genes: PP_1229
   Note: MetaNetX (MNX) Equation: MNXR4520
BioCyc: META:TRANS-RXN-69

147. D-ribose transport via ABC system (periplasm), EC 3.6.3.17
   ATP [cytosol] + H2O [cytosol] + D-Ribose [periplasm] -> ADP [cytosol] + Phosphate [cytosol] + H+ [cytosol] + D-Ribose [cytosol]
   Genes: PP_2372 or PP_2759 or PP_2936 or PP_5207 or (PP_2372 and PP_5207) or (PP_2757 and PP_2759) or (PP_2757 and PP_5207) or (PP_2759 and PP_2761) or (PP_2454 and PP_2455 and PP_2456 and PP_2459)
   Note: RHEA: 29903;29904;29905;29906
MetaNetX (MNX) Equation: MNXR69860

148. Salmochelin S4 transport via ABC system periplasm
   ATP [cytosol] + H2O [cytosol] + Salmochelin-S4 [cytosol] -> ADP [cytosol] + Phosphate [cytosol] + H+ [cytosol] + Salmochelin-S4 [periplasm]
   Genes: PP_3466
   Note: MetaNetX (MNX) Equation: MNXR84166

149. L-serine reversible transport via proton symport (periplasm)
   H+ [periplasm] + L-Serine [periplasm] <-> H+ [cytosol] + L-Serine [cytosol]
   Genes: PP_3589
   Note: MetaNetX (MNX) Equation: MNXR4822
BioCyc: META:TRANS-RXN-71

150. L-serine via sodium symport (periplasm)
   Sodium [periplasm] + L-Serine [periplasm] -> Sodium [cytosol] + L-Serine [cytosol]
   Genes: PP_2443
   Note: MetaNetX (MNX) Equation: MNXR4823
BioCyc: META:RXN0-4083

151. Sulfite transport via ABC system (periplasm)
   ATP [cytosol] + H2O [cytosol] + Sulfite [periplasm] -> ADP [cytosol] + Phosphate [cytosol] + H+ [cytosol] + Sulfite [cytosol]
   Genes: PP_4305 and PP_5137
   Note: MetaNetX (MNX) Equation: MNXR84202

152. Sulfoacetate transport via ABC system (periplasm)
   ATP [cytosol] + H2O [cytosol] + Sulfoacetate [periplasm] -> ADP [cytosol] + Phosphate [cytosol] + H+ [cytosol] + Sulfoacetate [cytosol]
   Genes: PP_0172 or PP_3228 or (PP_0172 and PP_3228) or (PP_0208 and PP_0825) or (PP_0208 and PP_3228) or (PP_0172 and PP_3228 and PP_3637) or (PP_0208 and PP_0674 and PP_3228) or (PP_0208 and PP_3228 and PP_3637) or (PP_0209 and PP_3635 and PP_3636)
   Note: MetaNetX (MNX) Equation: MNXR4964

153. T4HCINNM transport via diffusion  periplasm
   Trans 4 Hydroxycinnamate [periplasm] <-> Trans 4 Hydroxycinnamate [cytosol]
   Note: MetaNetX (MNX) Equation: MNXR4973

154. D-tartrate transport via proton symport (3 H) (periplasm)
   3 H+ [periplasm] + D-tartrate [periplasm] -> 3 H+ [cytosol] + D-tartrate [cytosol]
   Note: MetaNetX (MNX) Equation: MNXR84304

155. Taurine transport via ABC system (periplasm), EC 3.6.3.36
   ATP [cytosol] + H2O [cytosol] + Taurine [periplasm] -> ADP [cytosol] + Phosphate [cytosol] + H+ [cytosol] + Taurine [cytosol]
   Genes: PP_0209 or (PP_0207 and PP_0209) or (PP_0209 and PP_3635 and PP_3636) or (PP_0231 and PP_0232 and PP_0233) or (PP_0237 and PP_0239 and PP_0240)
   Note: RHEA: 14613;14614;14615;14616
MetaNetX (MNX) Equation: MNXR4988
BioCyc: META:3.6.3.36-RXN;META:ABC-64-RXN

156. Thiamine transport via ABC system (periplasm)
   ATP [cytosol] + H2O [cytosol] + Thiamin [periplasm] -> ADP [cytosol] + Phosphate [cytosol] + H+ [cytosol] + Thiamin [cytosol]
   Genes: PP_0825 or PP_1724
   Note: RHEA: 29811;29812;29813;29814
MetaNetX (MNX) Equation: MNXR5051
BioCyc: META:ABC-32-RXN

157. L-tryptophan reversible transport via proton symport (periplasm)
   H+ [periplasm] + L-Tryptophan [periplasm] <-> H+ [cytosol] + L-Tryptophan [cytosol]
   Genes: PP_0927
   Note: MetaNetX (MNX) Equation: MNXR5145
BioCyc: META:TRANS-RXN-76

158. L-tyrosine reversible transport via proton symport (periplasm)
   H+ [periplasm] + L-Tyrosine [periplasm] <-> H+ [cytosol] + L-Tyrosine [cytosol]
   Genes: PP_0927 or PP_4492 or PP_4495
   Note: MetaNetX (MNX) Equation: MNXR5180
BioCyc: META:TRANS-RXN-77

159. UHBZ1t LPAREN pp RPAREN
   H+ [periplasm] + 4-Hydroxybenzoate [periplasm] <-> H+ [cytosol] + 4-Hydroxybenzoate [cytosol]
   Genes: PP_1376
   Note: MetaNetX (MNX) Equation: MNXR5264
BioCyc: META:TRANS-RXN0-233

160. Urea transport via facilitate diffusion (periplasm)
   Urea [periplasm] <-> Urea [cytosol]
   Genes: PP_4302
   Note: MetaNetX (MNX) Equation: MNXR5300
BioCyc: META:TRANS-RXN0-460

161. L-valine transport via ABC system (periplasm)
   ATP [cytosol] + H2O [cytosol] + L-Valine [periplasm] -> ADP [cytosol] + Phosphate [cytosol] + H+ [cytosol] + L-Valine [cytosol]
   Genes: PP_0616 or PP_2748 or (PP_0618 and PP_2748) or (PP_2748 and PP_2753) or (PP_0617 and PP_0618 and PP_2748 and PP_2753) or (PP_1297 and PP_1298 and PP_1299 and PP_1300) or (PP_2749 and PP_2750 and PP_2753 and PP_2767) or (PP_1137 and PP_1138 and PP_1139 and PP_1140 and PP_1141) or (PP_4863 and PP_4864 and PP_4865 and PP_4866 and PP_4867)
   Note: RHEA: 29803;29804;29805;29806
MetaNetX (MNX) Equation: MNXR5322
BioCyc: META:ABC-36-RXN

162. L-valine reversible transport via proton symport (periplasm)
   H+ [periplasm] + L-Valine [periplasm] <-> H+ [cytosol] + L-Valine [cytosol]
   Genes: PP_4184
   Note: MetaNetX (MNX) Equation: MNXR5323

163. Vanillateproton symport transport
   H+ [periplasm] + Vanillate [periplasm] <-> H+ [cytosol] + Vanillate [cytosol]
   Genes: PP_3740
   Note: MetaNetX (MNX) Equation: MNXR5326

164. Vanillinproton symport transport
   H+ [periplasm] + Vanillin [periplasm] <-> H+ [cytosol] + Vanillin [cytosol]
   Genes: PP_3740
   Note: MetaNetX (MNX) Equation: MNXR5339

165. Xanthine transport in via proton symport (periplasm)
   H+ [periplasm] + Xanthine [periplasm] -> H+ [cytosol] + Xanthine [cytosol]
   Genes: PP_3992
   Note: MetaNetX (MNX) Equation: MNXR5350
BioCyc: META:RXN-5076;META:TRANS-RXN-206

166. L-xylulose transport in via proton symport (periplasm)
   H+ [periplasm] + L-Xylulose [periplasm] -> H+ [cytosol] + L-Xylulose [cytosol]
   Genes: PP_1168 or (PP_1167 and PP_1169) or (PP_1168 and PP_1169)
   Note: MetaNetX (MNX) Equation: MNXR70078

167. L-arabinose transport via ABC system (periplasm), EC 3.6.3.17
   ATP [cytosol] + H2O [cytosol] + L-Arabinose [periplasm] -> ADP [cytosol] + Phosphate [cytosol] + H+ [cytosol] + L-Arabinose [cytosol]
   Note: RHEA: 30007;30008;30009;30010
MetaNetX (MNX) Equation: MNXR774

168. L-arabinose transport via proton antiport (periplasm)
   H+ [periplasm] + L-Arabinose [cytosol] -> H+ [cytosol] + L-Arabinose [periplasm]
   Genes: PP_2428
   Note: MetaNetX (MNX) Equation: MNXR775

169. L-arginine transport via ABC system (periplasm), EC 3.6.3.21
   ATP [cytosol] + H2O [cytosol] + L-Arginine [periplasm] -> ADP [cytosol] + Phosphate [cytosol] + H+ [cytosol] + L-Arginine [cytosol]
   Genes: PP_1895 or PP_4425 or (PP_0825 and PP_4955) or (PP_1895 and PP_4428) or (PP_1895 and PP_4955) or (PP_4425 and PP_5024) or (PP_1297 and PP_1298 and PP_1299 and PP_1300) or (PP_4483 and PP_4484 and PP_4485 and PP_4486)
   Note: RHEA: 29879;29880;29881;29882
MetaNetX (MNX) Equation: MNXR785
BioCyc: META:ABC-4-RXN

170. Arginine/ornithine antiporter (periplasm)
   Ornithine [cytosol] + L-Arginine [periplasm] <-> L-Arginine [cytosol] + Ornithine [periplasm]
   Genes: PP_1002
   Note: MetaNetX (MNX) Equation: MNXR30738

171. L-arginine transport out via proton antiport (cytoplasm to periplasm)
   H+ [periplasm] + L-Arginine [cytosol] -> H+ [cytosol] + L-Arginine [periplasm]
   Genes: PP_0916
   Note: MetaNetX (MNX) Equation: MNXR786

172. Ornithine transport via ABC system (periplasm), EC 3.6.3.21
   ATP [cytosol] + H2O [cytosol] + Ornithine [periplasm] -> ADP [cytosol] + Phosphate [cytosol] + H+ [cytosol] + Ornithine [cytosol]
   Genes: PP_4425 or (PP_4483 and PP_4484 and PP_4485 and PP_4486)
   Note: RHEA: 29883;29884;29885;29886
MetaNetX (MNX) Equation: MNXR51005
BioCyc: META:ABC-37-RXN

173. Cadmium (Cd+2) transport out via proton antiport (periplasm)
   H+ [periplasm] + Cadmium [cytosol] + Potassium [periplasm] -> H+ [cytosol] + Potassium [cytosol] + Cadmium [periplasm]
   Genes: (PP_0907 and PP_5385) or (PP_0043 and PP_0044 and PP_0045)
   Note: MetaNetX (MNX) Equation: MNXR79902

174. Ammonium transport out via K+ antiport (periplasm)
   Ammonium [periplasm] + Potassium [cytosol] -> Ammonium [cytosol] + Potassium [periplasm]
   Genes: PP_2106
   Note: MetaNetX (MNX) Equation: MNXR83450

175. Cobalt transport out via proton antiporter (periplasm)
   H+ [periplasm] + Potassium [periplasm] + Co2+ [cytosol] -> H+ [cytosol] + Potassium [cytosol] + Co2+ [periplasm]
   Genes: (PP_0907 and PP_5385) or (PP_0043 and PP_0044 and PP_0045)
   Note: MetaNetX (MNX) Equation: MNXR82022

176. Iron(II) transport out via antiport (periplasm)
   H+ [periplasm] + Fe2+ [cytosol] + Potassium [periplasm] -> H+ [cytosol] + Potassium [cytosol] + Fe2+ [periplasm]
   Genes: (PP_0907 and PP_5385) or (PP_0043 and PP_0044 and PP_0045)
   Note: MetaNetX (MNX) Equation: MNXR82825

177. Iron (II) transport via ABC system (GTP) (periplasm)
   H2O [cytosol] + GTP [cytosol] + Fe2+ [periplasm] -> Phosphate [cytosol] + H+ [cytosol] + GDP [cytosol] + Fe2+ [cytosol]
   Genes: PP_5134
   Note: MetaNetX (MNX) Equation: MNXR82823

178. H+/K+ gastric/non-gastric P-ATPase and ABC ATPase (periplasm), EC 3.6.3.12
   ATP [cytosol] + H2O [cytosol] + Potassium [periplasm] -> ADP [cytosol] + Phosphate [cytosol] + H+ [periplasm] + Potassium [cytosol]
   Genes: PP_4160 and PP_4161
   Note: RHEA: 16777;16778;16779;16780
MetaNetX (MNX) Equation: MNXR2979
BioCyc: META:3.6.3.12-RXN;META:TRANS-RXN-2

179. Nickel transport out via antiport (periplasm)
   H+ [periplasm] + Potassium [periplasm] + Nickel [cytosol] -> H+ [cytosol] + Potassium [cytosol] + Nickel [periplasm]
   Genes: (PP_0907 and PP_5385) or (PP_0043 and PP_0044 and PP_0045)
   Note: MetaNetX (MNX) Equation: MNXR83451

180. Zinc transport out via antiport (periplasm)
   H+ [periplasm] + Potassium [periplasm] + Zinc [cytosol] -> H+ [cytosol] + Potassium [cytosol] + Zinc [periplasm]
   Genes: (PP_0907 and PP_5385) or (PP_0043 and PP_0044 and PP_0045)
   Note: MetaNetX (MNX) Equation: MNXR27629

181. Chromate transport via ABC system (periplasm)
   ATP [cytosol] + H2O [cytosol] + Chromate [periplasm] -> ADP [cytosol] + Phosphate [cytosol] + H+ [cytosol] + Chromate [cytosol]
   Genes: PP_4305 and PP_5137
   Note: MetaNetX (MNX) Equation: MNXR82055

182. Chromate transport out via proton antiport (cytoplasm to periplasm)
   H+ [periplasm] + Chromate [cytosol] -> H+ [cytosol] + Chromate [periplasm]
   Genes: PP_2556
   Note: MetaNetX (MNX) Equation: MNXR79905

183. L-cysteine export via ABC system (cytoplasm to periplasm), EC 3.6.3.21
   ATP [cytosol] + H2O [cytosol] + L-Cysteine [cytosol] -> ADP [cytosol] + Phosphate [cytosol] + H+ [cytosol] + L-Cysteine [periplasm]
   Genes: PP_0167 or PP_4216
   Note: RHEA: 29783;29784;29785;29786
MetaNetX (MNX) Equation: MNXR1366
BioCyc: META:RXN0-3;META:TRANS-RXN-265

184. L-cysteine uptake via ABC system (periplasm), EC 3.6.3.21
   ATP [cytosol] + H2O [cytosol] + L-Cysteine [periplasm] -> ADP [cytosol] + Phosphate [cytosol] + H+ [cytosol] + L-Cysteine [cytosol]
   Genes: PP_0225 and PP_0226 and PP_0227
   Note: RHEA: 29783;29784;29785;29786
MetaNetX (MNX) Equation: MNXR1366
BioCyc: META:RXN0-3;META:TRANS-RXN-265

185. L-cysteine export via facilitated transport
   L-Cysteine [cytosol] -> L-Cysteine [periplasm]
   Genes: PP_2872 or PP_3405 or PP_3438
   Note: MetaNetX (MNX) Equation: MNXR1369
BioCyc: META:RXN0-1924

186. D-arabinose transport via ABC system (periplasm)
   ATP [cytosol] + H2O [cytosol] + D Arabinose [periplasm] -> ADP [cytosol] + Phosphate [cytosol] + H+ [cytosol] + D Arabinose [cytosol]
   Genes: PP_0364
   Note: MetaNetX (MNX) Equation: MNXR766

187. D-arabinose transport via proton antiport (periplasm)
   H+ [periplasm] + D Arabinose [cytosol] -> H+ [cytosol] + D Arabinose [periplasm]
   Genes: PP_0792 or PP_2428
   Note: MetaNetX (MNX) Equation: MNXR29522

188. D-arabinose transport via proton symport (periplasm)
   H+ [periplasm] + D Arabinose [periplasm] -> H+ [cytosol] + D Arabinose [cytosol]
   Genes: PP_0979
   Note: MetaNetX (MNX) Equation: MNXR29522

189. Glutathione export via ABC system (cytoplasm to periplasm)
   ATP [cytosol] + H2O [cytosol] + Reduced glutathione [cytosol] -> ADP [cytosol] + Phosphate [cytosol] + H+ [cytosol] + Reduced glutathione [periplasm]
   Genes: PP_0167 or PP_4216
   Note: MetaNetX (MNX) Equation: MNXR83074

190. Reduced glutathione via ABC system (periplasm)
   ATP [cytosol] + H2O [cytosol] + Reduced glutathione [periplasm] -> ADP [cytosol] + Phosphate [cytosol] + H+ [cytosol] + Reduced glutathione [cytosol]
   Genes: (PP_4453 and PP_4455) or (PP_4453 and PP_4454 and PP_4455) or (PP_4453 and PP_4454 and PP_4455 and PP_4458)
   Note: MetaNetX (MNX) Equation: MNXR83074

191. Indole transport via proton symport, irreversible (periplasm)
   H+ [cytosol] + Indole [cytosol] -> H+ [periplasm] + Indole [periplasm]
   Genes: PP_1386 or (PP_1385 and PP_1386) or (PP_1386 and PP_4923) or (PP_1385 and PP_1386 and PP_4923) or (PP_1386 and PP_3456 and PP_4923)
   Note: MetaNetX (MNX) Equation: MNXR3104
BioCyc: META:TRANS-RXN-142

192. Indole transport via proton symport, reversible (periplasm)
   H+ [periplasm] + Indole [periplasm] <-> H+ [cytosol] + Indole [cytosol]
   Note: MetaNetX (MNX) Equation: MNXR3104
BioCyc: META:TRANS-RXN-142

193. L-lysine transport via ABC system (periplasm), EC 3.6.3.21
   ATP [cytosol] + H2O [cytosol] + L-Lysine [periplasm] -> ADP [cytosol] + Phosphate [cytosol] + H+ [cytosol] + L-Lysine [cytosol]
   Genes: PP_4425 or (PP_4425 and PP_5024) or (PP_0280 and PP_0281 and PP_0282 and PP_0283) or (PP_3593 and PP_3594 and PP_3596 and PP_3597) or (PP_4483 and PP_4484 and PP_4485 and PP_4486)
   Note: RHEA: 29887;29888;29889;29890
MetaNetX (MNX) Equation: MNXR3354
BioCyc: META:ABC-3-RXN

194. L-lysine transport out via proton antiport (cytoplasm to periplasm)
   H+ [periplasm] + L-Lysine [cytosol] -> H+ [cytosol] + L-Lysine [periplasm]
   Genes: PP_0916 or PP_2171
   Note: RHEA: 28911;28912;28913;28914
MetaNetX (MNX) Equation: MNXR3355
BioCyc: META:TRANS-RXN-58

195. Malate transport via proton symport (2 H) (periplasm)
   2 H+ [periplasm] + L-Malate [periplasm] -> 2 H+ [cytosol] + L-Malate [cytosol]
   Genes: PP_1188 or PP_2056
   Note: MetaNetX (MNX) Equation: MNXR3407
BioCyc: META:TRANS-RXN-121A

196. L-malate transport out via proton antiport (periplasm)
   H+ [periplasm] + L-Malate [cytosol] -> H+ [cytosol] + L-Malate [periplasm]
   Note: MetaNetX (MNX) Equation: MNXR3409

197. Melibiose transport in via symport (periplasm)
   H+ [periplasm] + Melibiose [periplasm] -> H+ [cytosol] + Melibiose [cytosol]
   Note: MetaNetX (MNX) Equation: MNXR3479
BioCyc: META:TRANS-RXN-94

198. Melibiose transport in via antiport (periplasm)
   H+ [periplasm] + Melibiose [cytosol] -> H+ [cytosol] + Melibiose [periplasm]
   Genes: PP_2428
   Note: MetaNetX (MNX) Equation: MNXR3479
BioCyc: META:TRANS-RXN-94

199. Spermidine transport via ABC system (periplasm), EC 3.6.3.31
   ATP [cytosol] + H2O [cytosol] + Spermidine [periplasm] -> ADP [cytosol] + Phosphate [cytosol] + H+ [cytosol] + Spermidine [cytosol]
   Genes: PP_1722 or (PP_1484 and PP_1486) or (PP_1722 and PP_5135) or (PP_1482 and PP_1483 and PP_1486) or (PP_1482 and PP_1484 and PP_1486) or (PP_0411 and PP_0412 and PP_0413 and PP_0414) or (PP_1482 and PP_1483 and PP_1484 and PP_1486)
   Note: RHEA: 29999;30000;30001;30002
MetaNetX (MNX) Equation: MNXR4889
BioCyc: META:ABC-24-RXN

200. Spermidine transport out via proton antiport (periplasm)
   H+ [periplasm] + Spermidine [cytosol] -> H+ [cytosol] + Spermidine [periplasm]
   Genes: PP_1701 and PP_4930
   Note: RHEA: 28735;28736;28737;28738
MetaNetX (MNX) Equation: MNXR4890
BioCyc: META:TRANS-RXN0-266

201. Succinate transport via proton symport (2 H) (periplasm)
   2 H+ [periplasm] + Succinate [periplasm] -> 2 H+ [cytosol] + Succinate [cytosol]
   Genes: PP_1188 or PP_2056
   Note: MetaNetX (MNX) Equation: MNXR4947
BioCyc: META:TRANS-RXN-121

202. Succinate transport out via proton antiport (periplasm)
   H+ [periplasm] + Succinate [cytosol] -> H+ [cytosol] + Succinate [periplasm]
   Note: MetaNetX (MNX) Equation: MNXR4949

203. L-threonine transport via ABC system (periplasm)
   ATP [cytosol] + H2O [cytosol] + L-Threonine [periplasm] -> ADP [cytosol] + Phosphate [cytosol] + H+ [cytosol] + L-Threonine [cytosol]
   Genes: PP_0616 or PP_2748 or (PP_0618 and PP_2748) or (PP_2748 and PP_2753) or (PP_0617 and PP_0618 and PP_2748 and PP_2753) or (PP_1137 and PP_1138 and PP_1139 and PP_1140 and PP_1141)
   Note: MetaNetX (MNX) Equation: MNXR5066

204. L-threonine efflux transport via proton antiport (periplasm)
   H+ [periplasm] + L-Threonine [cytosol] -> H+ [cytosol] + L-Threonine [periplasm]
   Genes: PP_2239 or PP_3021
   Note: MetaNetX (MNX) Equation: MNXR5067
BioCyc: META:TRANS-RXN0-0244;META:TRANS-RXN-72

205. L-threonine  via sodium symport (periplasm)
   Sodium [periplasm] + L-Threonine [periplasm] -> Sodium [cytosol] + L-Threonine [cytosol]
   Genes: PP_2443
   Note: MetaNetX (MNX) Equation: MNXR5068

Subsystem: Transport, Inner Membrane